Terpenoid backbone biosynthesis in Helicobacter pylori Hp H 24b
Subsystem of AGORA2 Helicobacter pylori Hp H 24b, a genome-scale metabolic model of Helicobacter pylori Hp H 24b, version 2.01. It holds 14 reactions and 9 genes.
Reactions are grouped by the subsystem they have in other AGORA2 strains.

1. 1-deoxy-D-xylulose 5-phosphate synthase (DXPS), EC 4.1.3.37
   Glyceraldehyde 3-phosphate + proton + Pyruvate => Carbon dioxide + 1-deoxy-D-xylulose 5-phosphate  (cytoplasm)
   Genes: 992094.3.435.peg

2. 1-deoxy-D-xylulose reductoisomerase, reversible (DXPRIr), EC 1.1.1.267
   1-deoxy-D-xylulose 5-phosphate + proton + Nicotinamide adenine dinucleotide phosphate - reduced <=> 2-C-methyl-D-erythritol 4-phosphate + Nicotinamide adenine dinucleotide phosphate  (cytoplasm)
   Genes: AYS76_RS01430 or WP_000260742.1

3. 2-C-methyl-D-erythritol 4-phosphate cytidylyltransferase (MEPCT), EC 2.7.7.60
   2-C-methyl-D-erythritol 4-phosphate + CTP + proton => 4-(cytidine 5-diphospho)-2-C-methyl-D-erythritol + Diphosphate  (cytoplasm)
   Genes: AYS76_RS02465

4. 4-(cytidine 5-diphospho)-2-C-methyl-D-erythritol kinase (CDPMEK), EC 2.7.1.148
   4-(cytidine 5-diphospho)-2-C-methyl-D-erythritol + ATP => 2-phospho-4-(cytidine 5-diphospho)-2-C-methyl-D-erythritol + ADP + proton  (cytoplasm)
   Genes: AYS76_RS07830

5. 2-C-methyl-D-erythritol 2,4-cyclodiphosphate synthase (MECDPS), EC 4.6.1.12
   2-phospho-4-(cytidine 5-diphospho)-2-C-methyl-D-erythritol => 2-C-methyl-D-erythritol 2,4-cyclodiphosphate + CMP  (cytoplasm)
   Genes: AYS76_RS02465

6. 2C-methyl-D-erythritol 2,4 cyclodiphosphate dehydratase (MECDPDH2), EC 1.17.7.1
   2-C-methyl-D-erythritol 2,4-cyclodiphosphate + Nicotinamide adenine dinucleotide - reduced => 1-hydroxy-2-methyl-2-(E)-butenyl 4-diphosphate + Water + Nicotinamide adenine dinucleotide  (cytoplasm)
   Genes: AYS76_RS03850

7. 1-hydroxy-2-methyl-2-(E)-butenyl 4-diphosphate reductase (dmpp) (DMPPS), EC 1.17.1.2
   1-hydroxy-2-methyl-2-(E)-butenyl 4-diphosphate + proton + Nicotinamide adenine dinucleotide - reduced => Dimethylallyl diphosphate + Water + Nicotinamide adenine dinucleotide  (cytoplasm)
   Genes: AYS76_RS03010 or WP_000403563.1

8. 4-hydroxy-3-methylbut-2-enyl diphosphate reductase (NADP), reversible (DMPPS2r), EC 1.17.1.2
   1-hydroxy-2-methyl-2-(E)-butenyl 4-diphosphate + proton + Nicotinamide adenine dinucleotide phosphate - reduced <=> Dimethylallyl diphosphate + Water + Nicotinamide adenine dinucleotide phosphate  (cytoplasm)
   Genes: WP_000403563.1 or AYS76_RS03010

9. dimethylallyl-diphosphate:leachianone-G 2-dimethylallyltransferase (LCNGDMAT)
   Dimethylallyl diphosphate + Leachianone G <=> Diphosphate + Sophoraflavanone G  (cytoplasm)
   Genes: AYS76_RS05870

10. 1-hydroxy-2-methyl-2-(E)-butenyl 4-diphosphate reductase (ipdp) (IPDPS), EC 1.17.1.2
   1-hydroxy-2-methyl-2-(E)-butenyl 4-diphosphate + proton + Nicotinamide adenine dinucleotide - reduced => Water + Isopentenyl diphosphate + Nicotinamide adenine dinucleotide  (cytoplasm)
   Genes: AYS76_RS03010 or WP_000403563.1

11. all-trans-Heptaprenyltransferase (HETT), EC 2.5.1.90
   all-trans-Heptaprenyl diphosphate + Isopentenyl diphosphate => all-trans-Octaprenyl diphosphate + Diphosphate  (cytoplasm)

12. trans-hexaprenyltranstransferase (HEXTT), EC 2.5.1.30
   all-trans-Hexaprenyl diphosphate + Isopentenyl diphosphate => all-trans-Heptaprenyl diphosphate + Diphosphate  (cytoplasm)

13. Hexaprenyl-pyrophosphate-synthase (IPFPHS), EC 2.5.1.83
   Farnesyl diphosphate + 3 Isopentenyl diphosphate => all-trans-Hexaprenyl diphosphate + 3 Diphosphate  (cytoplasm)

14. isopentenyl-diphosphateNAD(P)+ oxidoreductase (IPDPS2), EC 1.17.1.2
   1-hydroxy-2-methyl-2-(E)-butenyl 4-diphosphate + proton + Nicotinamide adenine dinucleotide phosphate - reduced => Water + Isopentenyl diphosphate + Nicotinamide adenine dinucleotide phosphate  (cytoplasm)
   Genes: AYS76_RS03010 or WP_000403563.1

Genes: AYS76_RS07830, AYS76_RS03010, WP_000403563.1, AYS76_RS01430, WP_000260742.1, 992094.3.435.peg, AYS76_RS05870, AYS76_RS03850, AYS76_RS02465